Pathway: Glycerophospholipid metabolism - Burkholderia pseudomallei A79A
KEGG pathway bpso00564
Organism: Burkholderia pseudomallei A79A (Prokaryotes > Bacteria > Betaproteobacteria > Burkholderia)
Genes are placed on KEGG's reference pathway by orthology. The organism may not use every step.
Class: Metabolism > Lipid metabolism

Phosphatidylcholine (PC) biosynthesis, PE => PC (module M00091, complete in this genome):
Step 1: Phosphatidylethanolamine => Phosphatidyl-N-methylethanolamine. S-Adenosyl-L-methionine + Phosphatidylethanolamine <=> S-Adenosyl-L-homocysteine + Phosphatidyl-N-methylethanolamine (R02056, EC 2.1.1.17). Catalysed by phosphatidylethanolamine/phosphatidyl-N-methylethanolamine N-methyltransferase: X996_1631.
Step 2: Phosphatidyl-N-methylethanolamine => Phosphatidyl-N-dimethylethanolamine. S-Adenosyl-L-methionine + Phosphatidyl-N-methylethanolamine <=> S-Adenosyl-L-homocysteine + Phosphatidyl-N-dimethylethanolamine (R03424, EC 2.1.1.71). Catalysed by phosphatidylethanolamine/phosphatidyl-N-methylethanolamine N-methyltransferase: X996_1631.
Step 3: Phosphatidyl-N-dimethylethanolamine => Phosphatidylcholine. S-Adenosyl-L-methionine + Phosphatidyl-N-dimethylethanolamine <=> S-Adenosyl-L-homocysteine + Phosphatidylcholine (R01320, EC 2.1.1.71). Catalysed by phosphatidylethanolamine/phosphatidyl-N-methylethanolamine N-methyltransferase: X996_1631.

Phosphatidylethanolamine (PE) biosynthesis, PA => PS => PE (module M00093, complete in this genome):
Step 1: Phosphatidate => CDP-diacylglycerol. CTP + Phosphatidate <=> Diphosphate + CDP-diacylglycerol (R01799, EC 2.7.7.41). Catalysed by phosphatidate cytidylyltransferase: X996_2016.
Step 2: CDP-diacylglycerol => Phosphatidylserine. CDP-diacylglycerol + L-Serine <=> CMP + Phosphatidylserine (R01800, EC 2.7.8.8). Catalysed by CDP-diacylglycerol---serine O-phosphatidyltransferase: pssA (X996_3017).
Step 3: Phosphatidylserine => Phosphatidylethanolamine. Phosphatidylserine <=> Phosphatidylethanolamine + CO2 (R02055, EC 4.1.1.65). Catalysed by phosphatidylserine decarboxylase: X996_3018, X996_5241.

Further reactions:
- 1,2-Diacyl-sn-glycerol => Phosphatidate. ATP + 1,2-Diacyl-sn-glycerol <=> ADP + Phosphatidate (R02240, EC 2.7.1.107). Catalysed by diacylglycerol kinase (ATP): X996_3028.
- Phosphatidylcholine => Choline phosphate + 1,2-Diacyl-sn-glycerol. Phosphatidylcholine + H2O <=> 1,2-Diacyl-sn-glycerol + Choline phosphate (R01312, EC 3.1.4.3). Catalysed by phospholipase C: X996_366, X996_5068, X996_2600, X996_1761, X996_4000, X996_4524.
- sn-Glycero-3-phosphocholine => sn-Glycerol 3-phosphate + Choline. sn-Glycero-3-phosphocholine + H2O <=> Choline + sn-Glycerol 3-phosphate (R01030, EC 3.1.4.46). Catalysed by glycerophosphoryl diester phosphodiesterase: X996_1060, ugpQ (X996_958), X996_1448.
- sn-Glycerol 3-phosphate <=> Glycerone phosphate. sn-Glycerol 3-phosphate + NAD+ <=> Glycerone phosphate + NADH + H+ (R00842, EC 1.1.1.94). Catalysed by glycerol-3-phosphate dehydrogenase (NAD(P)+): X996_231.
- 1-Acyl-sn-glycerol 3-phosphate => Phosphatidate. Phosphatidate + CoA <=> 1-Acyl-sn-glycerol 3-phosphate + Acyl-CoA (R02241, EC 2.3.1.51). Catalysed by 1-acyl-sn-glycerol-3-phosphate acyltransferase: X996_35, X996_1472.
- sn-Glycerol 3-phosphate <=> Glycerone phosphate. sn-Glycerol 3-phosphate + NADP+ <=> Glycerone phosphate + NADPH + H+ (R00844, EC 1.1.1.94). Catalysed by glycerol-3-phosphate dehydrogenase (NAD(P)+): X996_231.
- sn-Glycerol 3-phosphate <=> Glycerone phosphate. sn-Glycerol 3-phosphate + FAD <=> Glycerone phosphate + FADH2 (R00848, EC 1.1.5.3). Catalysed by glycerol-3-phosphate dehydrogenase: X996_12.
- sn-Glycerol 3-phosphate => 1-Acyl-sn-glycerol 3-phosphate. Acyl phosphate + sn-Glycerol 3-phosphate <=> 1-Acyl-sn-glycerol 3-phosphate + Orthophosphate (R12241, EC 2.3.1.275). Catalysed by acyl phosphate:glycerol-3-phosphate acyltransferase: plsY (X996_3336).
- Phosphatidylethanolamine => Ethanolamine phosphate + 1,2-Diacyl-sn-glycerol. Phosphatidylethanolamine + H2O <=> 1,2-Diacyl-sn-glycerol + Ethanolamine phosphate (R02052, EC 3.1.4.3). Catalysed by phospholipase C: X996_366, X996_5068, X996_2600, X996_1761, X996_4000, X996_4524.
- Ethanolamine <=> Acetaldehyde. Ethanolamine <=> Acetaldehyde + Ammonia (R00749, EC 4.3.1.7). Catalysed by ethanolamine ammonia-lyase large subunit: X996_738; ethanolamine ammonia-lyase small subunit: X996_739.
- sn-Glycero-3-phosphoethanolamine => Ethanolamine + sn-Glycerol 3-phosphate. sn-Glycero-3-phosphoethanolamine + H2O <=> Ethanolamine + sn-Glycerol 3-phosphate (R01470, EC 3.1.4.46). Catalysed by glycerophosphoryl diester phosphodiesterase: X996_1060, ugpQ, X996_1448.
- CDP-diacylglycerol => Phosphatidylglycerophosphate. CDP-diacylglycerol + sn-Glycerol 3-phosphate <=> CMP + Phosphatidylglycerophosphate (R01801, EC 2.7.8.5). Catalysed by CDP-diacylglycerol---glycerol-3-phosphate 3-phosphatidyltransferase: pgsA (X996_1742).
- Phosphatidylglycerophosphate => Phosphatidylglycerol. Phosphatidylglycerophosphate + H2O <=> Phosphatidylglycerol + Orthophosphate (R02029, EC 3.1.3.27). Catalysed by phosphatidylglycerophosphatase A: X996_1194.
- Phosphatidylglycerol => 1,2-Diacyl-sn-glycerol + 1,2-Diacyl-sn-glycerol. Phosphatidylglycerol + H2O <=> 1,2-Diacyl-sn-glycerol + sn-Glycerol 3-phosphate (R02027, EC 3.1.4.3). Catalysed by phospholipase C: X996_366, X996_5068, X996_2600, X996_1761, X996_4000, X996_4524.
- Phosphatidylglycerol => Cardiolipin. 2 Phosphatidylglycerol <=> Cardiolipin + Glycerol (R07390, EC 2.7.8.-). Catalysed by cardiolipin synthase A/B: cls (X996_1997), X996_54.
- Phosphatidylglycerol => Cardiolipin. Phosphatidylglycerol + Phosphatidylethanolamine <=> Cardiolipin + Ethanolamine (R11062, EC 2.7.8.-). Catalysed by cardiolipin synthase C: X996_5650.

Modules complete in this genome:
- Phosphatidylcholine (PC) biosynthesis, PE => PC (M00091)
- Phosphatidylethanolamine (PE) biosynthesis, PA => PS => PE (M00093)
